E. coli iJR904 (bioasp/meneco-pp): Transport, Outer Membrane
Organism: an organism or community that the file does not name
33 reactions.
The model file names no subsystems; reactions are grouped by the subsystem or pathway that their identifiers have in BiGG, VMH, KEGG or MetaCyc, so a group may be only a fragment of its pathway.

1. 1,4-alpha-D-glucan transport via diffusion (extracellular to periplasm) irreversible (14GLUCANtexi), EC 2.4.1.161
   1,4-alpha-D-glucan [extraorganism] → 1,4-alpha-D-glucan [periplasm]

2. N-acetylneuraminate transport via diffusion (extracellular to periplasm) (ACNAMtex)
   N-Acetylneuraminate [extraorganism] ⇌ N-Acetylneuraminate [periplasm]

3. Adenosine transport via diffusion (extracellular to periplasm) (ADNtex)
   Adenosine [extraorganism] ⇌ Adenosine [periplasm]

4. Adenosylcobalimin transport via ton system (extermal) (ADOCBLtonex)
   Adenosylcobalamin [extraorganism] + H+ [periplasm] → H+ [cytosol] + Adenosylcobalamin [periplasm]

5. Aerobactin secretion (to extracellular) (ARBTNtex)
   Aerobactin minus Fe3 [periplasm] + H+ [periplasm] → H+ [cytosol] + Aerobactin minus Fe3 [extraorganism]

6. Aerobactin transport via ton system (extracellular) (ARBTNtonex)
   arbtn-fe3 [extraorganism] + H+ [periplasm] → H+ [cytosol] + arbtn-fe3 [periplasm]

7. Cobinamide transport via ton system (extermal) (CBItonex)
   Cobinamide [extraorganism] + H+ [periplasm] → H+ [cytosol] + Cobinamide [periplasm]

8. Cob(1)alamin transport via ton system (extermal) (CBL1tonex)
   Cob(I)alamin [extraorganism] + H+ [periplasm] → Cob(I)alamin [periplasm] + H+ [cytosol]

9. Coprogen transport via ton system (extracellular) (CPGNtonex)
   Coprogen [extraorganism] + H+ [periplasm] → H+ [cytosol] + Coprogen [periplasm]

10. Copper transport out via proton antiport (CUt3)
   Cu+ [cytosol] + H+ [extraorganism] → H+ [cytosol] + Cu+ [extraorganism]

11. Deoxyadenosine transport via diffusion (extracellular to periplasm) (DADNtex)
   dad-2 [extraorganism] ⇌ dad-2 [periplasm]

12. Deoxycytidine transport via diffusion (extracellular to periplasm) (DCYTtex)
   Deoxycytidine [extraorganism] ⇌ Deoxycytidine [periplasm]

13. Fatty acid (dodecanoate) transport via facilitated irreversible diffusion (extracellular to periplasm) (DDCAtexi)
   Dodecanoate (n-C12:0) [extraorganism] → Dodecanoate (n-C12:0) [periplasm]

14. Deoxyuridine transport via diffusion (extracellular to periplasm) (DURItex)
   Deoxyuridine [extraorganism] ⇌ Deoxyuridine [periplasm]

15. Ferric-dicitrate transport via ton system (extracellular) (FE3DCITtonex)
   Fe(III)dicitrate [extraorganism] + H+ [periplasm] → Fe(III)dicitrate [periplasm] + H+ [cytosol]

16. Ferric 2,3-dihydroxybenzoylserine transport via ton system (extracellular) (FE3DHBZStonex)
   Ferric 2,3-dihydroxybenzoylserine [extraorganism] + H+ [periplasm] → H+ [cytosol] + Ferric 2,3-dihydroxybenzoylserine [periplasm]

17. Ferrichrome transport via ton system (extracellular) (FECRMtonex)
   Ferrichrome [extraorganism] + H+ [periplasm] → H+ [cytosol] + Ferrichrome [periplasm]

18. Ferroxamine transport via ton system (extracellular) (FEOXAMtonex)
   Generic ferrioxamine-Fe-III [extraorganism] + H+ [periplasm] → H+ [cytosol] + Generic ferrioxamine-Fe-III [periplasm]

19. Guanine transport via diffusion (extracellular to periplasm) (GUAtex)
   Guanine [extraorganism] ⇌ Guanine [periplasm]

20. Hexadecanoate transport via facilitated irreversible diffusion (extracellular to periplasm) (HDCAtexi)
   Hexadecanoate (n-C16:0) [extraorganism] → Hexadecanoate (n-C16:0) [periplasm]

21. Hexadecenoate transport via facilitated irreversible diffusion (extracellular to periplasm) (HDCEAtexi)
   Hexadecenoate (n-C16:1) [extraorganism] → Hexadecenoate (n-C16:1) [periplasm]

22. KDO(2)-lipid IV A transport via vector (periplasm to extracellular) (K2L4Atex)
   KDO(2)-lipid IV(A) [periplasm] → KDO(2)-lipid IV(A) [extraorganism]

23. Maltohexaose transport via diffusion (extracellular to periplasm) irreversible (MALTHXtexi)
   Maltohexaose [extraorganism] → Maltohexaose [periplasm]

24. MaltopentaoseMaltotriose transport via diffusion (extracellular to periplasm) irreversible (MALTPTtexi)
   Maltopentaose [extraorganism] → Maltopentaose [periplasm]

25. Maltotriose transport via diffusion (extracellular to periplasm) irreversible (MALTTRtexi)
   Maltotriose C18H32O16 [extraorganism] → Maltotriose C18H32O16 [periplasm]

26. MaltotetraoseMaltotriose transport via diffusion (extracellular to periplasm) irreversible (MALTTTRtexi)
   Maltotetraose [extraorganism] → Maltotetraose [periplasm]

27. MaltoseMaltotriose transport via diffusion (extracellular to periplasm) irreversible (MALTtexi)
   Maltose C12H22O11 [extraorganism] → Maltose C12H22O11 [periplasm]

28. Myo-inositol phosphate transport via diffusion (extracellular to periplasm) (MINOHPtexi)
   Myo-Inositol hexakisphosphate [extraorganism] → Myo-Inositol hexakisphosphate [periplasm]

29. Octadecanoate transport via facilitated irreversible diffusion (extracellular to periplasm) (OCDCAtexi)
   Octadecanoate (n-C18:0) [extraorganism] → Octadecanoate (n-C18:0) [periplasm]

30. Protoheme transport irreversible out via diffusion (periplasm to extracellular) (PHEMEtiex)
   Protoheme C34H30FeN4O4 [periplasm] → Protoheme C34H30FeN4O4 [extraorganism]

31. Tetradecanoate transport via facilitated irreversible diffusion (extracellular to periplasm) (TTDCAtexi)
   Tetradecanoate (n-C14:0) [extraorganism] → Tetradecanoate (n-C14:0) [periplasm]

32. Tetradecenoate transport via facilitated irreversible diffusion (extracellular to periplasm) (TTDCEAtexi)
   Tetradecenoate (n-C14:1) [extraorganism] → Tetradecenoate (n-C14:1) [periplasm]

33. Uridine transport via diffusion (extracellular to periplasm) (URItex)
   Uridine [extraorganism] ⇌ Uridine [periplasm]